Path2Models BMID000000142163: Glycolysis / Gluconeogenesis
Organism: Turneriella parva (strain ATCC BAA-1111 / DSM 21527 / NCTC 11395 / H)
33 reactions and 31 genes.
The model assigns no subsystems; reactions are grouped by the KEGG pathway of their KEGG reaction, so a group may be only a fragment of its pathway. Arrows are two-way because the pipeline did not curate directions.

1. D-fructose-1,6-bisphosphate D-glyceraldehyde-3-phosphate-lyase (glycerone-phosphate-forming) (MNXR2184_i), EC 4.1.2.13
   D-fructofuranose 1,6-bisphosphate(4-) <=> D-glyceraldehyde 3-phosphate + glycerone phosphate  (intracellular)
   Genes: Turpa_0648

2. D-glyceraldehyde-3-phosphate:NAD+ oxidoreductase (phosphorylating) (MNXR2549_i), EC 1.2.1.12, 1.2.1.13, 1.2.1.59
   H(+) + NADH(2-) + 3-phosphonato-D-glyceroyl phosphate(4-) <=> D-glyceraldehyde 3-phosphate + NAD(+) + phosphate  (intracellular)
   Genes: Turpa_0105

3. D-glyceraldehyde-3-phosphate aldose-ketose-isomerase (MNXR5115_i), EC 5.3.1.1
   glycerone phosphate <=> D-glyceraldehyde 3-phosphate  (intracellular)
   Genes: Turpa_2230

4. D-glyceraldehyde-3-phosphate:NADP+ oxidoreductase (phosphorylating) (MNXR2550_i), EC 1.2.1.13, 1.2.1.59
   H(+) + 3-phosphonato-D-glyceroyl phosphate(4-) + NADPH <=> NADP(+) + D-glyceraldehyde 3-phosphate + phosphate  (intracellular)
   Genes: Turpa_0105

5. enzyme N6-(dihydrolipoyl)lysine:NAD+ oxidoreductase (MNXR60456_i), EC 1.8.1.4
   H(+) + NADH(2-) + Enzyme N6-(lipoyl)lysine <=> dihydrolipoylprotein + NAD(+)  (intracellular)
   Genes: Turpa_1162 or Turpa_2440 or Turpa_2346 or Turpa_2347 or Turpa_3189 or Turpa_3951 or Turpa_1400 or Turpa_2777 or Turpa_3291

6. acetyl-CoA:enzyme N6-(dihydrolipoyl)lysine S-acetyltransferase (MNXR15075_i), EC 2.3.1.12
   dihydrolipoylprotein + acetyl-CoA(4-) <=> CoA + [Dihydrolipoyllysine-residue acetyltransferase] S-acetyldihydrolipoyllysine  (intracellular)
   Genes: Turpa_2777 or Turpa_1162 or Turpa_1400 or Turpa_2440 or Turpa_3291

7. R03270 (MNXR59470_i), EC 1.2.4.1
   H(+) + [Dihydrolipoyllysine-residue acetyltransferase] S-acetyldihydrolipoyllysine + Thiamine diphosphate <=> 2-Hydroxyethyl-ThPP + Enzyme N6-(lipoyl)lysine  (intracellular)
   Genes: Turpa_1400 or Turpa_3291 or Turpa_1162 or Turpa_2440 or Turpa_2777

8. pyruvate:thiamin diphosphate acetaldehydetransferase (decarboxylating) (MNXR59103_i), EC 1.2.4.1, 2.2.1.6, 4.1.1.1
   H(+) + H(+) + pyruvate + Thiamine diphosphate <=> CO(2) + 2-Hydroxyethyl-ThPP  (intracellular)
   Genes: Turpa_1400 or Turpa_3291 or Turpa_0408 or Turpa_0677 or Turpa_3281 or Turpa_1162 or Turpa_2440 or Turpa_2777

9. GTP:oxaloacetate carboxy-lyase (adding GTP;phosphoenolpyruvate-forming) (MNXR55831_i), EC 4.1.1.32
   H(+) + oxaloacetate + GTP <=> CO(2) + GDP(2-) + phosphoenolpyruvate  (intracellular)
   Genes: Turpa_2824 or Turpa_0185

10. ITP:oxaloacetate carboxy-lyase (adding ITP; phosphoenolpyruvate-forming) (MNXR57656_i), EC 4.1.1.32, 4.1.1.49
   H(+) + CO(2) + phosphoenolpyruvate + IDP <=> ITP(3-) + oxaloacetate  (intracellular)
   Genes: Turpa_2824 or Turpa_0185

11. ATP:oxaloacetate carboxy-lyase (transphosphorylating;phosphoenolpyruvate-forming) (MNXR4383_i), EC 4.1.1.49
   CO(2) + ADP + phosphoenolpyruvate <=> ATP + oxaloacetate  (intracellular)
   Genes: Turpa_0185 or Turpa_2824

12. pyruvate:ferredoxin 2-oxidoreductase (CoA-acetylating) (MNXR56605_i), EC 1.2.7.-, 1.2.7.1
   H(+) + CO(2) + reduced ferredoxin + acetyl-CoA(4-) <=> CoA + oxidized ferredoxin + pyruvate  (intracellular)
   Genes: Turpa_1162 or Turpa_1400 or Turpa_2440 or Turpa_2777 or Turpa_3291

13. ATP:pyruvate 2-O-phosphotransferase (MNXR4545_i), EC 2.7.1.40
   pyruvate + ATP <=> H(+) + ADP + phosphoenolpyruvate  (intracellular)
   Genes: Turpa_3109 or Turpa_1367

14. 2-phospho-D-glycerate hydro-lyase (phosphoenolpyruvate-forming) (MNXR1898_i), EC 4.2.1.11
   H2O + phosphoenolpyruvate <=> 2-phospho-D-glycerate  (intracellular)
   Genes: Turpa_2113

15. 2-Phospho-D-glycerate 2,3-phosphomutase (MNXR4195_i), EC 5.4.2.1, 5.4.2.4
   3-phospho-D-glycerate <=> 2-phospho-D-glycerate  (intracellular)
   Genes: Turpa_2252

16. ATP:D-fructose-6-phosphate 1-phosphotransferase (MNXR39694_i), EC 2.7.1.11
   H(+) + D-fructofuranose 1,6-bisphosphate(4-) + ADP <=> ATP + beta-D-fructofuranose 6-phosphate(2-)  (intracellular)
   Genes: Turpa_0418 or Turpa_0990 or Turpa_2610

17. D-Fructose-1,6-bisphosphate 1-phosphohydrolase (MNXR39683_i), EC 3.1.3.11
   H2O + D-fructofuranose 1,6-bisphosphate(4-) <=> beta-D-fructofuranose 6-phosphate(2-) + phosphate  (intracellular)
   Genes: Turpa_2610 or Turpa_0418 or Turpa_0990

18. alpha-D-Glucose 6-phosphate ketol-isomerase (MNXR35757_i), EC 5.3.1.9
   beta-D-fructofuranose 6-phosphate(2-) <=> alpha-D-glucose 6-phosphate(2-)  (intracellular)
   Genes: Turpa_3079

19. alpha-D-Glucose 1-phosphate 1,6-phosphomutase (MNXR34277_i), EC 5.4.2.10, 5.4.2.2, 5.4.2.5, 5.4.2.6, 5.4.2.8
   alpha-D-glucose 6-phosphate(2-) <=> alpha-D-glucose 1-phosphate(2-)  (intracellular)
   Genes: Turpa_2229 or Turpa_3615

20. alpha-D-Glucose 6-phosphate ketol-isomerase (MNXR6501_i), EC 5.1.3.15, 5.3.1.9
   alpha-D-glucose 6-phosphate(2-) <=> beta-D-glucose 6-phosphate(2-)  (intracellular)
   Genes: Turpa_3079

21. D-glucose-6-phosphate aldose-ketose-isomerase (MNXR31472_i), EC 5.3.1.9
   beta-D-fructofuranose 6-phosphate(2-) <=> beta-D-glucose 6-phosphate(2-)  (intracellular)
   Genes: Turpa_3079

22. ATP:beta-D-glucose 6-phosphotransferase (MNXR5673_i), EC 2.7.1.1, 2.7.1.2
   H(+) + beta-D-glucose 6-phosphate(2-) + ADP <=> beta-D-glucose + ATP  (intracellular)
   Genes: Turpa_3224

23. D-glucose 1-epimerase (MNXR6549_i), EC 5.1.3.3
   beta-D-glucose <=> alpha-D-glucose  (intracellular)
   Genes: Turpa_1707

24. ATP:alpha-D-glucose 6-phosphotransferase (MNXR14890_i), EC 2.7.1.1, 2.7.1.2
   H(+) + alpha-D-glucose 6-phosphate(2-) + ADP <=> ATP + alpha-D-glucose  (intracellular)
   Genes: Turpa_3224

25. alpha-D-Glucose 6-phosphate phosphohydrolase (MNXR14892_i), EC 3.1.3.9
   H2O + alpha-D-glucose 6-phosphate(2-) <=> phosphate + alpha-D-glucose  (intracellular)
   Genes: Turpa_3224

26. Polyphosphate:D-glucose 6-phosphotransferase (MNXR14977_i), EC 2.7.1.63
   an oligophosphate + alpha-D-glucose <=> an oligophosphate + alpha-D-glucose 6-phosphate(2-)  (intracellular)
   Genes: Turpa_3224

27. Polyphosphate:D-glucose 6-phosphotransferase (MNXR14975_i), EC 2.7.1.63
   beta-D-glucose + an oligophosphate <=> an oligophosphate + beta-D-glucose 6-phosphate(2-)  (intracellular)
   Genes: Turpa_3224

28. ADP:D-glucose 6-phosphotransferase (MNXR18585_i), EC 2.7.1.147
   H(+) + AMP + beta-D-glucose 6-phosphate(2-) <=> beta-D-glucose + ADP  (intracellular)
   Genes: Turpa_3224

29. ADP:D-glucose 6-phosphotransferase (MNXR18584_i), EC 2.7.1.147
   H(+) + AMP + alpha-D-glucose 6-phosphate(2-) <=> ADP + alpha-D-glucose  (intracellular)
   Genes: Turpa_3224

30. ADP:D-fructose-6-phosphate 1-phosphotransferase (MNXR39702_i), EC 2.7.1.146
   H(+) + AMP + D-fructofuranose 1,6-bisphosphate(4-) <=> ADP + beta-D-fructofuranose 6-phosphate(2-)  (intracellular)
   Genes: Turpa_0418 or Turpa_0990 or Turpa_2610

31. ATP:3-phospho-D-glycerate 1-phosphotransferase (MNXR4189_i), EC 2.7.2.3
   3-phosphonato-D-glyceroyl phosphate(4-) + ADP <=> 3-phospho-D-glycerate + ATP  (intracellular)
   Genes: Turpa_3163

32. Acetate:CoA ligase (AMP-forming) (MNXR453_i), EC 6.2.1.1
   diphosphate(3-) + AMP + acetyl-CoA(4-) <=> CoA + acetate + ATP  (intracellular)
   Genes: Turpa_1897

33. Acetate:CoA ligase (ADP-forming) (MNXR9724_i), EC 6.2.1.13
   CoA + acetate + ATP <=> acetyl-CoA(4-) + ADP + phosphate  (intracellular)
   Genes: Turpa_1897

Genes: Turpa_0648, Turpa_1400, Turpa_3291, Turpa_0408, Turpa_0677, Turpa_3281, Turpa_1162, Turpa_2440, Turpa_2777, Turpa_3109, Turpa_1367, Turpa_2113, Turpa_2252, Turpa_0105, Turpa_2230, Turpa_0418, Turpa_0990, Turpa_2610, Turpa_3079, Turpa_2229, Turpa_3615, Turpa_3224, Turpa_1707, Turpa_2346, Turpa_2347, Turpa_3189, Turpa_3951, Turpa_3163, Turpa_2824, Turpa_0185, Turpa_1897